A KEGG organism pathway
Organism: Methanosarcina acetivorans (Prokaryotes > Archaea > Methanobacteriota > Methanosarcina)
Derived from the reference map by orthology, which does not show that the pathway is active here.

## Reaction sequence 1
Step 1: CO2 <=> Formylmethanofuran. Formylmethanofuran + 2 Oxidized ferredoxin + H2O <=> Methanofuran + 2 Reduced ferredoxin + CO2 + 2 H+ (R03015, EC 1.2.7.12). Catalysed by formylmethanofuran dehydrogenase subunit A: fmdA (MA_0306), fwdA (MA_0833), fmdA (MA_4175); formylmethanofuran dehydrogenase subunit B: fmdB (MA_0309), fwdB (MA_0834), fmdB (MA_1241), fwdB (MA_2878), fmdB (MA_4178); formylmethanofuran dehydrogenase subunit C: fmdC (MA_0307), fwdC (MA_0832), fmdC (MA_4176); formylmethanofuran dehydrogenase subunit D: fmdD (MA_0308), fwuD (MA_0835), fwdD (MA_2879), fmdD (MA_4177); 4Fe-4S ferredoxin: fmdF (MA_0305), MA_2867, fmdF (MA_4174); 4Fe-4S ferredoxin: fwdG (MA_0671), fwdG (MA_2877); formylmethanofuran dehydrogenase subunit E: fmdE (MA_0304), fwdE (MA_0381), fwdE (MA_4602).
Step 2: Formylmethanofuran => 5-Formyl-5,6,7,8-tetrahydromethanopterin. Formylmethanofuran + 5,6,7,8-Tetrahydromethanopterin <=> Methanofuran + 5-Formyl-5,6,7,8-tetrahydromethanopterin (R03390, EC 2.3.1.101). Catalysed by formylmethanofuran--tetrahydromethanopterin N-formyltransferase: ftr (MA_0010).
Step 3: 5-Formyl-5,6,7,8-tetrahydromethanopterin <=> 5,10-Methenyltetrahydromethanopterin. 5,10-Methenyltetrahydromethanopterin + H2O <=> 5-Formyl-5,6,7,8-tetrahydromethanopterin + H+ (R03464, EC 3.5.4.27). Catalysed by methenyltetrahydromethanopterin cyclohydrolase: mch (MA_1710).
Step 4: 5,10-Methenyltetrahydromethanopterin => 5,10-Methylenetetrahydromethanopterin. 5,10-Methylenetetrahydromethanopterin + Coenzyme F420 + H+ <=> 5,10-Methenyltetrahydromethanopterin + Reduced coenzyme F420 (R04456, EC 1.5.98.1). Catalysed by methylenetetrahydromethanopterin dehydrogenase: mtd (MA_4430).
Step 5: 5,10-Methylenetetrahydromethanopterin => 5-Methyl-5,6,7,8-tetrahydromethanopterin. 5,10-Methylenetetrahydromethanopterin + Reduced coenzyme F420 <=> 5-Methyl-5,6,7,8-tetrahydromethanopterin + Coenzyme F420 (R04464, EC 1.5.98.2). Catalysed by 5,10-methylenetetrahydromethanopterin reductase: mer (MA_3733).
Step 6: 5-Methyl-5,6,7,8-tetrahydromethanopterin + Coenzyme M => 2-(Methylthio)ethanesulfonate. 5-Methyl-5,6,7,8-tetrahydromethanopterin + Coenzyme M + 2 Sodium cation(side 1) <=> 5,6,7,8-Tetrahydromethanopterin + 2-(Methylthio)ethanesulfonate + 2 Sodium cation(side 2) (R04347, EC 7.2.1.4). Catalysed by tetrahydromethanopterin S-methyltransferase subunit A: mtrA (MA_0272), mtxA (MA_1805); tetrahydromethanopterin S-methyltransferase subunit B: mtrB (MA_0273); tetrahydromethanopterin S-methyltransferase subunit C: mtrC (MA_0274); tetrahydromethanopterin S-methyltransferase subunit D: mtrD (MA_0275); tetrahydromethanopterin S-methyltransferase subunit E: mtrE (MA_0276); tetrahydromethanopterin S-methyltransferase subunit F: mtrF (MA_0271); tetrahydromethanopterin S-methyltransferase subunit G: mtrG (MA_0270); tetrahydromethanopterin S-methyltransferase subunit H: mtrH (MA_0269), mtxH (MA_1804).
Step 7: 2-(Methylthio)ethanesulfonate + Coenzyme B => Methane + Coenzyme M 7-mercaptoheptanoylthreonine-phosphate heterodisulfide. Coenzyme B + 2-(Methylthio)ethanesulfonate <=> Coenzyme M 7-mercaptoheptanoylthreonine-phosphate heterodisulfide + Methane (R04541, EC 2.8.4.1). Catalysed by methyl-coenzyme M reductase alpha subunit: MA_4546; methyl-coenzyme M reductase beta subunit: MA_4550; methyl-coenzyme M reductase gamma subunit: MA_4547.
Step 8: Coenzyme M 7-mercaptoheptanoylthreonine-phosphate heterodisulfide => Coenzyme B + Coenzyme M. Coenzyme B + Coenzyme M + 2 Oxidized ferredoxin <=> Coenzyme M 7-mercaptoheptanoylthreonine-phosphate heterodisulfide + 2 Reduced ferredoxin + 2 H+ (R11931, EC 1.8.7.3). Catalysed by heterodisulfide reductase subunit A2: hdrA (MA_2868); heterodisulfide reductase subunit B2: hdrB (MA_4237); heterodisulfide reductase subunit C2: hdrC (MA_4236); heterodisulfide reductase subunit A1: hdrA (MA_3128); heterodisulfide reductase subunit B1: hdrB (MA_3126); heterodisulfide reductase subunit C1: hdrC (MA_3127). Alternatively: Coenzyme M 7-mercaptoheptanoylthreonine-phosphate heterodisulfide + Dihydromethanophenazine <=> Coenzyme B + Coenzyme M + Methanophenazine (R04540, EC 1.8.98.1). Catalysed by heterodisulfide reductase subunit D: hdrD (MA_0688); heterodisulfide reductase subunit E: hdrE (MA_0687). Alternatively: Coenzyme B + Coenzyme M + 2 Coenzyme F420 + 2 Reduced ferredoxin + 2 H+ <=> Coenzyme M 7-mercaptoheptanoylthreonine-phosphate heterodisulfide + 2 Reduced coenzyme F420 + 2 Oxidized ferredoxin (R11928, EC 1.8.98.4). Catalysed by heterodisulfide reductase subunit A2: hdrA; heterodisulfide reductase subunit B2: hdrB; heterodisulfide reductase subunit C2: hdrC. Alternatively: Coenzyme B + Coenzyme M + 2 Reduced ferredoxin + 2 H+ <=> Coenzyme M 7-mercaptoheptanoylthreonine-phosphate heterodisulfide + 2 Oxidized ferredoxin + 2 Hydrogen (R11943, EC 1.8.98.5). Catalysed by heterodisulfide reductase subunit A2: hdrA; heterodisulfide reductase subunit B2: hdrB; heterodisulfide reductase subunit C2: hdrC. Alternatively: Coenzyme B + Coenzyme M + 2 Reduced ferredoxin + 2 CO2 + 2 H+ <=> Coenzyme M 7-mercaptoheptanoylthreonine-phosphate heterodisulfide + 2 Oxidized ferredoxin + 2 Formate (R11944, EC 1.8.98.6). Catalysed by heterodisulfide reductase subunit A2: hdrA; heterodisulfide reductase subunit B2: hdrB; heterodisulfide reductase subunit C2: hdrC.

## Reaction sequence 2
Step 1: Acetate <=> Acetyl phosphate. ATP + Acetate <=> ADP + Acetyl phosphate (R00315, EC 2.7.2.1). Catalysed by acetate kinase: ack (MA_3606).
Step 2: Acetyl phosphate <=> Acetyl-CoA. Acetyl-CoA + Orthophosphate <=> CoA + Acetyl phosphate (R00230, EC 2.3.1.8). Catalysed by phosphate acetyltransferase: pta (MA_3607).
  Alternative to steps 1-2: Acetate => Acetyl-CoA. ATP + Acetate + CoA <=> AMP + Diphosphate + Acetyl-CoA (R00235, EC 6.2.1.1). Catalysed by acetyl-CoA synthetase: MA_2912.
Step 3: Acetyl-CoA => 5-Methyl-5,6,7,8-tetrahydromethanopterin. Acetyl-CoA + 5,6,7,8-Tetrahydromethanopterin <=> CoA + 5-Methyl-5,6,7,8-tetrahydromethanopterin + CO (R09096). Catalysed by acetyl-CoA decarbonylase/synthase, CODH/ACS complex subunit beta: cdhC (MA_1014), cdhC (MA_3862); acetyl-CoA decarbonylase/synthase, CODH/ACS complex subunit delta: cdhD (MA_1012), cdhD (MA_3864); acetyl-CoA decarbonylase/synthase, CODH/ACS complex subunit gamma: cdhE (MA_1011), cdhE (MA_3865).
Step 4: 5-Methyl-5,6,7,8-tetrahydromethanopterin + Coenzyme M => 2-(Methylthio)ethanesulfonate. Reaction R04347 (mtrA, mtxA, mtrB, mtrC, mtrD, mtrE, mtrF, mtrG, mtrH, mtxH), as in step 6 of reaction sequence 1.
Step 5: 2-(Methylthio)ethanesulfonate + Coenzyme B => Methane + Coenzyme M 7-mercaptoheptanoylthreonine-phosphate heterodisulfide. Reaction R04541 (MA_4546, MA_4550, MA_4547), as in step 7 of reaction sequence 1.
Step 6: Coenzyme M 7-mercaptoheptanoylthreonine-phosphate heterodisulfide => Coenzyme B + Coenzyme M. Reaction R11931 (hdrA, hdrB, hdrC), as in step 8 of reaction sequence 1. Alternatively: Reaction R04540 (hdrD, hdrE), as in step 8 of reaction sequence 1. Alternatively: Reaction R11928 (hdrA, hdrB, hdrC), as in step 8 of reaction sequence 1. Alternatively: Reaction R11943 (hdrA, hdrB, hdrC), as in step 8 of reaction sequence 1. Alternatively: Reaction R11944 (hdrA, hdrB, hdrC), as in step 8 of reaction sequence 1.

## Reaction sequence 3
Step 1: alpha-D-Glucose => alpha-D-Glucose 6-phosphate. alpha-D-Glucose + ADP <=> alpha-D-Glucose 6-phosphate + AMP (R09085, EC 2.7.1.147). Catalysed by ADP-dependent phosphofructokinase/glucokinase: glkA (MA_3562), pfk (MA_3563).
Step 2: alpha-D-Glucose 6-phosphate <=> D-Fructose 6-phosphate (R13199, EC 5.3.1.9). Catalysed by glucose-6-phosphate isomerase, archaeal: MA_0821.
Step 3: D-Fructose 6-phosphate => D-Fructose 1,6-bisphosphate. ADP + D-Fructose 6-phosphate <=> AMP + D-Fructose 1,6-bisphosphate (R05805, EC 2.7.1.146). Catalysed by ADP-dependent phosphofructokinase/glucokinase: glkA, pfk.
Step 4: D-Fructose 1,6-bisphosphate <=> Glycerone phosphate + D-Glyceraldehyde 3-phosphate (R01068, EC 4.1.2.13). Catalysed by fructose-bisphosphate aldolase / 6-deoxy-5-ketofructose 1-phosphate synthase: MA_2666, MA_3889; fructose-bisphosphate aldolase / 2-amino-3,7-dideoxy-D-threo-hept-6-ulosonate synthase: MA_0439, deoC (MA_4591).
Step 5: Glycerone phosphate <=> D-Glyceraldehyde 3-phosphate. D-Glyceraldehyde 3-phosphate <=> Glycerone phosphate (R01015, EC 5.3.1.1). Catalysed by triosephosphate isomerase (TIM): tpi (MA_4607).
Step 6: D-Glyceraldehyde 3-phosphate <=> 3-Phospho-D-glyceroyl phosphate. D-Glyceraldehyde 3-phosphate + Orthophosphate + NAD+ <=> 3-Phospho-D-glyceroyl phosphate + NADH + H+ (R01061, EC 1.2.1.59). Catalysed by glyceraldehyde-3-phosphate dehydrogenase (NAD(P)+) (phosphorylating): gap (MA_1018), gap (MA_3345). Alternatively: D-Glyceraldehyde 3-phosphate + Orthophosphate + NADP+ <=> 3-Phospho-D-glyceroyl phosphate + NADPH + H+ (R01063, EC 1.2.1.59). Catalysed by glyceraldehyde-3-phosphate dehydrogenase (NAD(P)+) (phosphorylating): gap.
Step 7: 3-Phospho-D-glyceroyl phosphate <=> 3-Phospho-D-glycerate. ATP + 3-Phospho-D-glycerate <=> ADP + 3-Phospho-D-glyceroyl phosphate (R01512, EC 2.7.2.3). Catalysed by phosphoglycerate kinase: pgk (MA_2669), pgk (MA_3592).
Step 8: 3-Phospho-D-glycerate <=> 2-Phospho-D-glycerate. 2-Phospho-D-glycerate <=> 3-Phospho-D-glycerate (R01518, EC 5.4.2.11, 5.4.2.12). Catalysed by 2,3-bisphosphoglycerate-dependent phosphoglycerate mutase: gpmA (MA_2400); 2,3-bisphosphoglycerate-independent phosphoglycerate mutase: yibO (MA_2671), yibO (MA_4007); 2,3-bisphosphoglycerate-independent phosphoglycerate mutase: MA_0132.
Step 9: 2-Phospho-D-glycerate <=> Phosphoenolpyruvate. 2-Phospho-D-glycerate <=> Phosphoenolpyruvate + H2O (R00658, EC 4.2.1.11). Catalysed by enolase 1/2/3: eno (MA_1672).
Step 10: Phosphoenolpyruvate => Pyruvate. ATP + Pyruvate <=> ADP + Phosphoenolpyruvate (R00200, EC 2.7.1.40). Catalysed by pyruvate kinase: pyk (MA_3890).

## Reaction sequence 4
Step 1: Methylamine => 2-(Methylthio)ethanesulfonate. Methylamine + Coenzyme M <=> Ammonia + 2-(Methylthio)ethanesulfonate (R09998, EC 2.1.1.247, 2.1.1.248). Catalysed by [methyl-Co(III) methylamine-specific corrinoid protein]:coenzyme M methyltransferase: mtbA (MA_0146); methylamine---corrinoid protein Co-methyltransferase: mtmB1 (MA_0144), mtmB2 (MA_2972); monomethylamine corrinoid protein: mtmC1 (MA_0145), mtmC (MA_2971).
Step 2: New starting compound: Dimethylamine => 2-(Methylthio)ethanesulfonate. Dimethylamine + Coenzyme M <=> 2-(Methylthio)ethanesulfonate + Methylamine (R09999, EC 2.1.1.247, 2.1.1.249). Catalysed by [methyl-Co(III) methylamine-specific corrinoid protein]:coenzyme M methyltransferase: mtbA; dimethylamine---corrinoid protein Co-methyltransferase: mtbB (MA_0532), mtbB (MA_0933), mtbB (MA_2425); dimethylamine corrinoid protein: mtbC (MA_0527), mtbC (MA_0934), mtbC (MA_2424).
Step 3: New starting compound: Trimethylamine => 2-(Methylthio)ethanesulfonate. Trimethylamine + Coenzyme M <=> 2-(Methylthio)ethanesulfonate + Dimethylamine (R09124, EC 2.1.1.247, 2.1.1.250). Catalysed by [methyl-Co(III) methylamine-specific corrinoid protein]:coenzyme M methyltransferase: mtbA; trimethylamine---corrinoid protein Co-methyltransferase: mttB (MA_0528), mttB (MA_0932); trimethylamine corrinoid protein: mttC (MA_0529), mttC (MA_0931), MA_4164, MA_4364.
Step 4: 2-(Methylthio)ethanesulfonate + Coenzyme B => Methane + Coenzyme M 7-mercaptoheptanoylthreonine-phosphate heterodisulfide. Reaction R04541 (MA_4546, MA_4550, MA_4547), as in step 7 of reaction sequence 1.
Step 5: Coenzyme M 7-mercaptoheptanoylthreonine-phosphate heterodisulfide => Coenzyme B. Reaction R11931 (hdrA, hdrB, hdrC), as in step 8 of reaction sequence 1. Alternatively: Reaction R04540 (hdrD, hdrE), as in step 8 of reaction sequence 1. Alternatively: Reaction R11928 (hdrA, hdrB, hdrC), as in step 8 of reaction sequence 1. Alternatively: Reaction R11943 (hdrA, hdrB, hdrC), as in step 8 of reaction sequence 1. Alternatively: Reaction R11944 (hdrA, hdrB, hdrC), as in step 8 of reaction sequence 1.

## Reaction sequence 5
Step 1: 3-Phospho-D-glycerate => 3-Phosphonooxypyruvate. 3-Phospho-D-glycerate + NAD+ <=> 3-Phosphonooxypyruvate + NADH + H+ (R01513, EC 1.1.1.95). Catalysed by D-3-phosphoglycerate dehydrogenase / 2-oxoglutarate reductase: serA (MA_0592).
Step 2: 3-Phosphonooxypyruvate => O-Phospho-L-serine. O-Phospho-L-serine + 2-Oxoglutarate <=> 3-Phosphonooxypyruvate + L-Glutamate (R04173, EC 2.6.1.52). Catalysed by phosphoserine aminotransferase: serC (MA_2304).
Step 3: O-Phospho-L-serine => L-Serine. O-Phospho-L-serine + H2O <=> L-Serine + Orthophosphate (R00582, EC 3.1.3.3). Catalysed by phosphoserine phosphatase: serB (MA_4429).

## Reaction sequence 6
Step 1: Oxaloacetate + Acetyl-CoA <=> Citrate. Citrate + CoA <=> Acetyl-CoA + H2O + Oxaloacetate (R00351, EC 2.3.3.1, 2.3.3.3). Catalysed by citrate synthase: MA_0249; citrate (Re)-synthase: MA_4264.
Step 2: Citrate => Isocitrate. Citrate <=> cis-Aconitate + H2O (R01325, EC 4.2.1.3). Catalysed by aconitate hydratase: MA_0250. Then: Isocitrate <=> cis-Aconitate + H2O (R01900, EC 4.2.1.3). Catalysed by aconitate hydratase: MA_0250. Alternatively: Citrate <=> Isocitrate (R01324, EC 4.2.1.3). Catalysed by aconitate hydratase: MA_0250.
Step 3: Isocitrate <=> 2-Oxoglutarate. Isocitrate + NAD+ <=> 2-Oxoglutarate + CO2 + NADH + H+ (R00709, EC 1.1.1.41). Catalysed by isocitrate dehydrogenase (NAD+): MA_4265.

## Reaction sequence 7
Step 1: CO2 <=> CO. CO + H2O + 2 Oxidized ferredoxin <=> CO2 + 2 Reduced ferredoxin + 2 H+ (R07157, EC 1.2.7.4). Catalysed by anaerobic carbon-monoxide dehydrogenase, CODH/ACS complex subunit alpha: cdhA (MA_1016), cdhA (MA_3860), cdhA (MA_4399); anaerobic carbon-monoxide dehydrogenase, CODH/ACS complex subunit epsilon: cdhB (MA_1015), cdhB (MA_3861); anaerobic carbon-monoxide dehydrogenase iron sulfur subunit: cooF (MA_3283); anaerobic carbon-monoxide dehydrogenase catalytic subunit: cooS (MA_1309), cooS (MA_3282).
Step 2: CO => Acetyl-CoA. Reaction R09096 (cdhC, cdhD, cdhE), as in step 3 of reaction sequence 2. Alternatively: Acetyl-CoA + Tetrahydrosarcinapterin <=> CoA + 5-Methyl-H4SPT + CO (R10219). Catalysed by acetyl-CoA decarbonylase/synthase, CODH/ACS complex subunit beta: cdhC; acetyl-CoA decarbonylase/synthase, CODH/ACS complex subunit delta: cdhD; acetyl-CoA decarbonylase/synthase, CODH/ACS complex subunit gamma: cdhE.

## Reaction sequence 8
Step 1: D-Fructose 6-phosphate <=> D-arabino-Hex-3-ulose 6-phosphate. D-arabino-Hex-3-ulose 6-phosphate <=> D-Fructose 6-phosphate (R05339, EC 5.3.1.27). Catalysed by 6-phospho-3-hexuloisomerase: MA_1384; 3-hexulose-6-phosphate synthase / 6-phospho-3-hexuloisomerase: MA_4504.
Step 2: D-arabino-Hex-3-ulose 6-phosphate <=> D-Ribulose 5-phosphate. D-Ribulose 5-phosphate + Formaldehyde <=> D-arabino-Hex-3-ulose 6-phosphate (R05338, EC 4.1.2.43). Catalysed by bifunctional enzyme Fae/Hps: MA_4608; 3-hexulose-6-phosphate synthase / 6-phospho-3-hexuloisomerase: MA_4504.
Step 3: D-Ribulose 5-phosphate <=> D-Ribose 5-phosphate. D-Ribose 5-phosphate <=> D-Ribulose 5-phosphate (R01056, EC 5.3.1.6). Catalysed by ribose 5-phosphate isomerase A: rpiA (MA_1683).

## Reaction sequence 9
Step 1: L-Serine => O-Acetyl-L-serine. L-Serine + Acetyl-CoA <=> O-Acetyl-L-serine + CoA (R00586, EC 2.3.1.30). Catalysed by serine O-acetyltransferase: MA_2721, MA_2737, cysE (MA_3442).
Step 2: O-Acetyl-L-serine + Hydrogen sulfide => L-Cysteine. O-Acetyl-L-serine + Hydrogen sulfide <=> L-Cysteine + Acetate (R00897, EC 2.5.1.47). Catalysed by cysteine synthase: cysK (MA_2720).

## Reaction sequence 10
Step 1: Phosphoenolpyruvate + CO2 => Oxaloacetate. Orthophosphate + Oxaloacetate <=> H2O + Phosphoenolpyruvate + CO2 (R00345, EC 4.1.1.31). Catalysed by phosphoenolpyruvate carboxylase: MA_2690.
Step 2: Oxaloacetate <=> (S)-Malate. (S)-Malate + NAD+ <=> Oxaloacetate + NADH + H+ (R00342, EC 1.1.1.37). Catalysed by malate dehydrogenase: MA_0819.

## Reaction sequence 11 (genes listed for only part of it)
Step 1: Acetyl-CoA <=> Pyruvate. 2 Reduced ferredoxin + Acetyl-CoA + CO2 + 2 H+ <=> 2 Oxidized ferredoxin + Pyruvate + CoA (R01196, EC 1.2.7.1, 1.2.7.11). Catalysed by pyruvate ferredoxin oxidoreductase alpha subunit: porA (MA_0032); pyruvate ferredoxin oxidoreductase beta subunit: porB (MA_0031), porB (MA_2407); pyruvate ferredoxin oxidoreductase delta subunit: porD (MA_0033); pyruvate ferredoxin oxidoreductase gamma subunit: porG (MA_0034); 2-oxoglutarate/2-oxoacid ferredoxin oxidoreductase subunit alpha: MA_3075; 2-oxoglutarate/2-oxoacid ferredoxin oxidoreductase subunit beta: MA_3076.
Step 2: Pyruvate => Phosphoenolpyruvate. ATP + Pyruvate + H2O <=> AMP + Phosphoenolpyruvate + Orthophosphate (R00199, EC 2.7.9.2). Catalysed by pyruvate, water dikinase: ppsA (MA_2667), ppsA (MA_3408). Alternatively: ATP + Pyruvate + Orthophosphate <=> AMP + Phosphoenolpyruvate + Diphosphate (R00206, EC 2.7.9.1). Catalysed by pyruvate, orthophosphate dikinase: ppdK (MA_0608).
Step 3: Phosphoenolpyruvate => Oxaloacetate. Reaction R00345 (MA_2690), as in step 1 of reaction sequence 10.
  Alternative to steps 2-3: Pyruvate => Oxaloacetate. ATP + Pyruvate + HCO3- <=> ADP + Orthophosphate + Oxaloacetate (R00344, EC 6.4.1.1). Catalysed by pyruvate carboxylase subunit A: pycA (MA_0675); pyruvate carboxylase subunit B: pycB (MA_0674).
Step 4: Oxaloacetate <=> (S)-Malate. Reaction R00342 (MA_0819), as in step 2 of reaction sequence 10.
Step 5: (S)-Malate <=> Fumarate. (S)-Malate <=> Fumarate + H2O (R01082, EC 4.2.1.2). Catalysed by fumarate hydratase subunit alpha: fumA (MA_2497); fumarate hydratase subunit beta: fumB (MA_2498); fumarate hydratase, class II: MA_1001.
Step 6: Fumarate <=> Succinate. Reaction R02164 or R00402. No gene is listed for this step.
Step 7: Succinate <=> Succinyl-CoA. Reaction R00405. No gene is listed for this step.
Step 8: Succinyl-CoA <=> 2-Oxoglutarate. 2 Reduced ferredoxin + Succinyl-CoA + CO2 + 2 H+ <=> 2 Oxidized ferredoxin + 2-Oxoglutarate + CoA (R01197, EC 1.2.7.11, 1.2.7.3). Catalysed by 2-oxoglutarate/2-oxoacid ferredoxin oxidoreductase subunit alpha: MA_3075; 2-oxoglutarate/2-oxoacid ferredoxin oxidoreductase subunit beta: MA_3076.
Step 9: 2-Oxoglutarate <=> Isocitrate. Reaction R00267. No gene is listed for this step.
Step 10: Isocitrate => cis-Aconitate. Reaction R01900 (MA_0250), as in step 2 of reaction sequence 6.
Step 11: cis-Aconitate => Citrate. Reaction R01325 (MA_0250), as in step 2 of reaction sequence 6.
Step 12: Citrate => (3S)-Citryl-CoA. Reaction R01322. No gene is listed for this step.
Step 13: (3S)-Citryl-CoA => Oxaloacetate + Acetyl-CoA. Reaction R00354. No gene is listed for this step.

## Reaction sequence 12 (genes listed for only part of it)
Step 1: CO2 + D-Ribulose 1,5-bisphosphate => 3-Phospho-D-glycerate. D-Ribulose 1,5-bisphosphate + CO2 + H2O <=> 2 3-Phospho-D-glycerate (R00024, EC 4.1.1.39). Catalysed by ribulose-bisphosphate carboxylase large chain: rbcL (MA_4555).
Step 2: 3-Phospho-D-glycerate <=> 3-Phospho-D-glyceroyl phosphate. Reaction R01512 (pgk), as in step 7 of reaction sequence 3.
Step 3: 3-Phospho-D-glyceroyl phosphate <=> D-Glyceraldehyde 3-phosphate. Reaction R01061 (gap), as in step 6 of reaction sequence 3. Alternatively: Reaction R01063 (gap), as in step 6 of reaction sequence 3.
Step 4: D-Glyceraldehyde 3-phosphate <=> Glycerone phosphate. Reaction R01015 (tpi), as in step 5 of reaction sequence 3.
Step 5: D-Glyceraldehyde 3-phosphate + Glycerone phosphate <=> D-Fructose 1,6-bisphosphate. Reaction R01068 (MA_2666, MA_3889, MA_0439, deoC), as in step 4 of reaction sequence 3.
Step 6: D-Fructose 1,6-bisphosphate => D-Fructose 6-phosphate. D-Fructose 1,6-bisphosphate + H2O <=> D-Fructose 6-phosphate + Orthophosphate (R00762, EC 3.1.3.11). Catalysed by fructose-1,6-bisphosphatase II: fbp (MA_1152).
Step 7: D-Fructose 6-phosphate + D-Glyceraldehyde 3-phosphate <=> D-Erythrose 4-phosphate + D-Xylulose 5-phosphate. Reaction R01067. No gene is listed for this step.
Step 8: D-Erythrose 4-phosphate + Glycerone phosphate => Sedoheptulose 1,7-bisphosphate. Reaction R01829. No gene is listed for this step.
Step 9: From the product of step 7: D-Erythrose 4-phosphate + D-Fructose 6-phosphate <=> Sedoheptulose 7-phosphate + D-Glyceraldehyde 3-phosphate. Reaction R08575. No gene is listed for this step.
Step 10: From the product of step 8: Sedoheptulose 1,7-bisphosphate => Sedoheptulose 7-phosphate. Reaction R01845. No gene is listed for this step.
Step 11: Sedoheptulose 7-phosphate + D-Glyceraldehyde 3-phosphate <=> D-Ribose 5-phosphate + D-Xylulose 5-phosphate. Reaction R01641. No gene is listed for this step.
Step 12: D-Ribose 5-phosphate <=> D-Ribulose 5-phosphate. Reaction R01056 (rpiA), as in step 3 of reaction sequence 8.
Step 13: From the product of step 11: D-Xylulose 5-phosphate <=> D-Ribulose 5-phosphate. Reaction R01529. No gene is listed for this step.
Step 14: D-Ribulose 5-phosphate => D-Ribulose 1,5-bisphosphate. Reaction R01523. No gene is listed for this step.

## Further reactions
  Acetoacetyl-CoA <=> Acetyl-CoA. 2 Acetyl-CoA <=> CoA + Acetoacetyl-CoA (R00238, EC 2.3.1.9). Catalysed by acetyl-CoA C-acetyltransferase: MA_4042.
  D-Ribulose 1,5-bisphosphate => 2-Phosphoglycolate + 3-Phospho-D-glycerate. D-Ribulose 1,5-bisphosphate + Oxygen <=> 3-Phospho-D-glycerate + 2-Phosphoglycolate (R03140, EC 4.1.1.39). Catalysed by ribulose-bisphosphate carboxylase large chain: rbcL.
  Glycine => L-Serine. 5,10-Methylenetetrahydrofolate + Glycine + H2O <=> Tetrahydrofolate + L-Serine (R00945, EC 2.1.2.1). Catalysed by glycine hydroxymethyltransferase: glyA (MA_3520).
  (S)-Malate <=> Pyruvate. (S)-Malate + NAD+ <=> Pyruvate + CO2 + NADH + H+ (R00214, EC 1.1.1.38). Catalysed by malate dehydrogenase (oxaloacetate-decarboxylating): MA_1735.
  10-Formyltetrahydrofolate => 5,10-Methenyltetrahydrofolate. 5,10-Methenyltetrahydrofolate + H2O <=> 10-Formyltetrahydrofolate + H+ (R01655, EC 3.5.4.9). Catalysed by methylenetetrahydrofolate dehydrogenase (NADP+) / methenyltetrahydrofolate cyclohydrolase: folD (MA_3519).
  5,10-Methenyltetrahydrofolate => 5,10-Methylenetetrahydrofolate. 5,10-Methylenetetrahydrofolate + NADP+ <=> 5,10-Methenyltetrahydrofolate + NADPH (R01220, EC 1.5.1.5). Catalysed by methylenetetrahydrofolate dehydrogenase (NADP+) / methenyltetrahydrofolate cyclohydrolase: folD.
  5,10-Methylenetetrahydrofolate => 5-Methyltetrahydrofolate. 5-Methyltetrahydrofolate + NAD+ <=> 5,10-Methylenetetrahydrofolate + NADH + H+ (R07168, EC 1.5.1.54). Catalysed by methylenetetrahydrofolate reductase (NADH): metF (MA_3514).
  5-Methyltetrahydrofolate + CO => Acetyl-CoA + Tetrahydrofolate. Tetrahydrofolate + Acetyl-CoA <=> 5-Methyltetrahydrofolate + CoA + CO (R10243, EC 2.1.1.258, 2.3.1.169). Catalysed by acetyl-CoA decarbonylase/synthase, CODH/ACS complex subunit delta: cdhD; acetyl-CoA decarbonylase/synthase, CODH/ACS complex subunit gamma: cdhE.
  Methanol => 2-(Methylthio)ethanesulfonate. Methanol + Coenzyme M <=> 2-(Methylthio)ethanesulfonate + H2O (R09098, EC 2.1.1.246, 2.1.1.90). Catalysed by methanol---5-hydroxybenzimidazolylcobamide Co-methyltransferase: mtaB1 (MA_0455), mtaB3 (MA_1616), mtaB2 (MA_4392); [methyl-Co(III) methanol/glycine betaine-specific corrinoid protein]:coenzyme M methyltransferase: cmtM (MA_0779), cmtM (MA_1615), cmtM (MA_2163), cmtM (MA_3613), mtaA (MA_4379), cmtM (MA_4559); methanol corrinoid protein: mtaC1 (MA_0456), mtaC3 (MA_1617), mtaC2 (MA_4391).
  D-Ribose 5-phosphate <=> 5-Phospho-alpha-D-ribose 1-diphosphate. ATP + D-Ribose 5-phosphate <=> AMP + 5-Phospho-alpha-D-ribose 1-diphosphate (R01049, EC 2.7.6.1). Catalysed by ribose-phosphate pyrophosphokinase: prs (MA_1167).
  2-Oxoglutarate <=> L-Glutamate. L-Glutamate + NADP+ + H2O <=> 2-Oxoglutarate + Ammonia + NADPH + H+ (R00248, EC 1.4.1.3). Catalysed by glutamate dehydrogenase (NAD(P)+): gdhA (MA_3169).
  (Z)-But-2-ene-1,2,3-tricarboxylate <=> (2S,3R)-3-Hydroxybutane-1,2,3-tricarboxylate. (2S,3R)-3-Hydroxybutane-1,2,3-tricarboxylate <=> (Z)-But-2-ene-1,2,3-tricarboxylate + H2O (R04425, EC 4.2.1.99). Catalysed by aconitate hydratase A / 2-methylisocitrate dehydratase: MA_0250.
  D-Glyceraldehyde => D-Glycerate. D-Glyceraldehyde + H2O + Oxidized ferredoxin <=> D-Glycerate + H+ + Reduced ferredoxin (R08571, EC 1.2.7.5). Catalysed by aldehyde:ferredoxin oxidoreductase: MA_1714, MA_2962, aor (MA_3989).
  alpha-D-Glucose 6-phosphate <=> beta-D-Fructose 6-phosphate (R02740, EC 5.3.1.9). Catalysed by glucose-6-phosphate isomerase, archaeal: MA_0821.
  Formylmethanofuran => Formate. Formylmethanofuran + H2O <=> Formate + Methanofuran (R08060, EC 1.2.7.12). Catalysed by formylmethanofuran dehydrogenase subunit A: fmdA, fwdA; formylmethanofuran dehydrogenase subunit B: fmdB, fwdB; formylmethanofuran dehydrogenase subunit C: fmdC, fwdC; formylmethanofuran dehydrogenase subunit D: fmdD, fwuD, fwdD; 4Fe-4S ferredoxin: fmdF, MA_2867; 4Fe-4S ferredoxin: fwdG; formylmethanofuran dehydrogenase subunit E: fmdE, fwdE.
  Links Coenzyme M + 5-Methyl-H4SPT and 2-(Methylthio)ethanesulfonate + Tetrahydrosarcinapterin. 5-Methyl-H4SPT + Coenzyme M + 2 Sodium cation(side 1) <=> Tetrahydrosarcinapterin + 2-(Methylthio)ethanesulfonate + 2 Sodium cation(side 2) (R12291, EC 7.2.1.4). Catalysed by tetrahydromethanopterin S-methyltransferase subunit A: mtrA, mtxA; tetrahydromethanopterin S-methyltransferase subunit B: mtrB; tetrahydromethanopterin S-methyltransferase subunit C: mtrC; tetrahydromethanopterin S-methyltransferase subunit D: mtrD; tetrahydromethanopterin S-methyltransferase subunit E: mtrE; tetrahydromethanopterin S-methyltransferase subunit F: mtrF; tetrahydromethanopterin S-methyltransferase subunit G: mtrG; tetrahydromethanopterin S-methyltransferase subunit H: mtrH, mtxH.
  Formaldehyde => Formate. Formaldehyde + NAD+ + H2O <=> Formate + NADH + H+ (R00604, EC 1.2.1.46). Catalysed by glutathione-independent formaldehyde dehydrogenase: fdh (MA_0417).
  Formaldehyde => 5,10-Methylenetetrahydromethanopterin. 5,6,7,8-Tetrahydromethanopterin + Formaldehyde <=> 5,10-Methylenetetrahydromethanopterin + H2O (R08058, EC 4.2.1.147). Catalysed by 5,6,7,8-tetrahydromethanopterin hydro-lyase: MA_3006; bifunctional enzyme Fae/Hps: MA_4608.

This pathway is Carbon metabolism - Methanosarcina acetivorans.
KEGG pathway mac01200
Class: Pathway map

Carbon metabolism is the most basic aspect of life. This map presents an overall view of central carbon metabolism, where the number of carbons is shown for each compound denoted by a circle, excluding a cofactor (CoA, CoM, THF, or THMPT) that is replaced by an asterisk. The map contains carbon utilization pathways of glycolysis (map00010), pentose phosphate pathway (map00030), and citrate cycle (map00020), and six known carbon fixation pathways (map00710 and map00720) as well as some pathways of methane metabolism (map00680). The six carbon fixation pathways are: (1) reductive pentose phosphate cycle (Calvin cycle) in plants and cyanobacteria that perform oxygenic photosynthesis, (2) reductive citrate cycle in photosynthetic green sulfur bacteria and some chemolithoautotrophs, (3) 3-hydroxypropionate bi-cycle in photosynthetic green nonsulfur bacteria, two variants of 4-hydroxybutyrate pathways in Crenarchaeota called (4) hydroxypropionate-hydroxybutyrate cycle and (5) dicarboxylate-hydroxybutyrate cycle, and (6) reductive acetyl-CoA pathway in methanogenic bacteria.

## Modules complete in this genome
  Serine biosynthesis, glycerate-3P => serine (M00020)
  Cysteine biosynthesis, serine => cysteine (M00021)
  Methanogenesis, methanol => methane (M00356)
  Methanogenesis, acetate => methane (M00357)
  Citrate cycle, first carbon oxidation, oxaloacetate => 2-oxoglutarate (M00010)
  Glycolysis, core module involving three-carbon compounds (M00002)
  PRPP biosynthesis, ribose-5P => PRPP (M00005)
  Glycolysis (Embden-Meyerhof pathway), glucose => pyruvate (M00001)
  Acetyl-CoA pathway, CO2 => acetyl-CoA (M00422)
  Methanogenesis, methylamine/dimethylamine/trimethylamine => methane (M00563)
  Methanogenesis, CO2 => methane (M00567)
  Phosphate acetyltransferase-acetate kinase pathway, acetyl-CoA => acetate (M00579)
  Pentose phosphate pathway, archaea, fructose-6P => ribose-5P (M00580)
  CAM (Crassulacean acid metabolism), dark (M00168)
  Pyruvate oxidation, pyruvate => acetyl-CoA (M00307)
